One subsystem of m9-EX_glc_e:3.72-EX_fru_e:0.66Context_Model (extrevaro/e-merlin), a genome-scale metabolic model of Pseudomonas putida KT2440: 84 reactions and 21 genes.
The model file names no subsystems; reactions are grouped by the subsystem or pathway that their identifiers have in BiGG, VMH, KEGG or MetaCyc, so a group may be only a fragment of its pathway.

- 2-Acyl-sn-glycero-3-phosphoglycerol (n-C16:0) + Palmitoyl-ACP (n-C16:0ACP) -> Acyl carrier protein + Phosphatidylglycerol (dihexadecanoyl, n-C16:0) in the cytosol. 2 acyl acyl carrier protein glycerophospho glycerol acyltransferase  n C160, encoded by PP_1700.
- 2-Acyl-sn-glycero-3-phosphoglycerol (n-C16:1) + Cis-hexadec-9-enoyl-[acyl-carrier protein] (n-C16:1) -> Acyl carrier protein + Phosphatidylglycerol (dihexadec-9-enoyl, n-C16:1) in the cytosol. 2 acyl acyl carrier protein glycerophospho glycerol acyltransferase  n C160, encoded by PP_1700.
- 2 S-Adenosyl-L-methionine + Phosphatidylglycerol (dihexadec-9-enoyl, n-C16:1) -> 2 S-Adenosyl-L-homocysteine + Cyclopropane phosphatidylglycerol (dihexadec-9,10-cyclo-anoyl, n-C16:0 cyclo) + 2 H+ in the cytosol. Cyclopropane fatty acid synthase (Phosphatidylglycerol, n-C16:0) (EC 2.1.1.79), encoded by PP_2734 or PP_5365.
- 2-Acyl-sn-glycero-3-phosphoglycerol (n-C18:0) + Octadecanoyl-ACP (n-C18:0ACP) -> Acyl carrier protein + Phosphatidylglycerol (dioctadecanoyl, n-C18:0) in the cytosol. 2 acyl acyl carrier protein glycerophospho glycerol acyltransferase  n C160, encoded by PP_1700.
- 2-Acyl-sn-glycero-3-phosphoglycerol (n-C18:1) + Cis-octadec-11-enoyl-[acyl-carrier protein] (n-C18:1) -> Acyl carrier protein + Phosphatidylglycerol (dioctadec-11-enoyl, n-C18:1) in the cytosol. 2 acyl acyl carrier protein glycerophospho glycerol acyltransferase  n C160, encoded by PP_1700.
- 2 S-Adenosyl-L-methionine + Phosphatidylglycerol (dioctadec-11-enoyl, n-C18:1) -> 2 S-Adenosyl-L-homocysteine + Cyclopropane phosphatidylglycerol (dioctadec-11,12-cyclo-anoyl, n-C18:0 cyclo) + 2 H+ in the cytosol. Cyclopropane fatty acid synthase (Phosphatidylglycerol, n-C18:0) (EC 2.1.1.79), encoded by PP_2734.
- 2-Acyl-sn-glycero-3-phosphoethanolamine (n-C16:0) + Palmitoyl-ACP (n-C16:0ACP) -> Acyl carrier protein + Phosphatidylethanolamine (dihexadecanoyl, n-C16:0) in the cytosol. 2 acyl acyl carrier protein glycerophospho glycerol acyltransferase  n C160, encoded by PP_1700.
- 2-Acyl-sn-glycero-3-phosphoethanolamine (n-C16:1) + Cis-hexadec-9-enoyl-[acyl-carrier protein] (n-C16:1) -> Acyl carrier protein + Phosphatidylethanolamine (dihexadec-9enoyl, n-C16:1) in the cytosol. 2 acyl acyl carrier protein glycerophospho glycerol acyltransferase  n C160, encoded by PP_1700.
- 2 S-Adenosyl-L-methionine + Phosphatidylethanolamine (dihexadec-9enoyl, n-C16:1) -> 2 S-Adenosyl-L-homocysteine + Cyclopropane phosphatidylethanolamine (dihexadec-9,10-cyclo-anoyl, n-C16:0 cyclo) + 2 H+ in the cytosol. Cyclopropane fatty acid synthase (Phosphatidylethanolamine, n-C16:0) (EC 2.1.1.79), encoded by PP_2734 or PP_5365.
- 2-Acyl-sn-glycero-3-phosphoethanolamine (n-C18:0) + Octadecanoyl-ACP (n-C18:0ACP) -> Acyl carrier protein + Phosphatidylethanolamine (dioctadecanoyl, n-C18:0) in the cytosol. 2 acyl acyl carrier protein glycerophospho glycerol acyltransferase  n C160, encoded by PP_1700.
- 2-Acyl-sn-glycero-3-phosphoethanolamine (n-C18:1) + Cis-octadec-11-enoyl-[acyl-carrier protein] (n-C18:1) -> Acyl carrier protein + Phosphatidylethanolamine (dioctadec-11-enoyl, n-C18:1) in the cytosol. 2 acyl acyl carrier protein glycerophospho glycerol acyltransferase  n C160, encoded by PP_1700.
- 2 S-Adenosyl-L-methionine + Phosphatidylethanolamine (dioctadec-11-enoyl, n-C18:1) -> 2 S-Adenosyl-L-homocysteine + Cyclopropane phosphatidylethanolamine (dioctadec-11,12-cyclo-anoyl, n-C18:0 cyclo) + 2 H+ in the cytosol. Cyclopropane fatty acid synthase (Phosphatidylethanolamine, n-C18:0) (EC 2.1.1.79), encoded by PP_2734.
- Sn-Glycero-3-phosphoethanolamine + H2O -> Ethanolamine + H+ + Glycerol 3-phosphate in the cytosol. Glycerophosphodiester phosphodiesterase (Glycerophosphoethanolamine) (EC 3.1.4.2, 3.1.4.46), encoded by PP_2152.
- Dodecanoly-phosphate (n-C12:0) + Glycerol 3-phosphate -> 1-dodecanoyl-sn-glycerol 3-phosphate + H+ + Phosphate in the cytosol. Acyl-phosphate:glycerol-3-phosphate acyltransferase (C12:0), encoded by PP_0391.
- Glycerol 3-phosphate + Tetradecanoyl-phosphate (n-C14:0) -> 1-tetradecanoyl-sn-glycerol 3-phosphate + H+ + Phosphate in the cytosol. Acyl-phosphate:glycerol-3-phosphate acyltransferase (C14:0), encoded by PP_0391.
- 1-tetradecanoyl-sn-glycerol 3-phosphate + Myristoyl-ACP (n-C14:0ACP) -> Acyl carrier protein + 1,2-ditetradecanoyl-sn-glycerol 3-phosphate in the cytosol. 1-tetradecanoyl-sn-glycerol 3-phosphate O-acyltransferase (n-C14:0) (EC 2.3.1.51), encoded by PP_0058 or PP_1844.
- CTP C9H12N3O14P3 + H+ + 1,2-ditetradecanoyl-sn-glycerol 3-phosphate -> CDP-1,2-ditetradecanoylglycerol + Diphosphate in the cytosol. CDP-diacylglycerol synthetase (n-C14:0) (EC 2.7.7.41), encoded by PP_1596.
- CDP-1,2-ditetradecanoylglycerol + Glycerol 3-phosphate -> CMP C9H12N3O8P + H+ + Phosphatidylglycerophosphate (ditetradecanoyl, n-C14:0) in the cytosol. Phosphatidylglycerol synthase (n-C14:0), encoded by PP_4097.
- H2O + Phosphatidylglycerophosphate (ditetradecanoyl, n-C14:0) -> Phosphate + Phosphatidylglycerol (ditetradecanoyl, n-C14:0) in the cytosol. Phosphatidylglycerol phosphate phosphatase (n-C14:0), encoded by PP_0520.
- CDP-1,2-ditetradecanoylglycerol + L-Serine -> CMP C9H12N3O8P + H+ + Phosphatidylserine (ditetradecanoyl, n-C14:0) in the cytosol. Phosphatidylserine syntase (n-C14:0), encoded by PP_3664 or PP_4677.
- H+ + Phosphatidylserine (ditetradecanoyl, n-C14:0) -> CO2 + Phosphatidylethanolamine (ditetradecanoyl, n-C14:0) in the cytosol. Phosphatidylserine decarboxylase (n-C14:0), encoded by PP_4908.
- Glycerol 3-phosphate + Tetradecanoyl-phosphate (n-C14:1) -> 1-tetradec-7-enoyl-sn-glycerol 3-phosphate + H+ + Phosphate in the cytosol. Acyl-phosphate:glycerol-3-phosphate acyltransferase (C14:1), encoded by PP_0391.
- Glycerol 3-phosphate + Hexadecanoyl-phosphate (n-C16:0) -> 1-hexadecanoyl-sn-glycerol 3-phosphate + H+ + Phosphate in the cytosol. Acyl-phosphate:glycerol-3-phosphate acyltransferase (C16:0), encoded by PP_0391.
- 1-hexadecanoyl-sn-glycerol 3-phosphate + Palmitoyl-ACP (n-C16:0ACP) -> Acyl carrier protein + 1,2-dihexadecanoyl-sn-glycerol 3-phosphate in the cytosol. 1-hexadecanoyl-sn-glycerol 3-phosphate O-acyltransferase (n-C16:0) (EC 2.3.1.51), encoded by PP_0058 or PP_1844.
- CTP C9H12N3O14P3 + H+ + 1,2-dihexadecanoyl-sn-glycerol 3-phosphate -> CDP-1,2-dihexadecanoylglycerol + Diphosphate in the cytosol. CDP-diacylglycerol synthetase (n-C16:0) (EC 2.7.7.41), encoded by PP_1596.
- CDP-1,2-dihexadecanoylglycerol + Glycerol 3-phosphate -> CMP C9H12N3O8P + H+ + Phosphatidylglycerophosphate (dihexadecanoyl, n-C16:0) in the cytosol. Phosphatidylglycerol synthase (n-C16:0) (EC 2.7.8.5), encoded by PP_4097.
- H2O + Phosphatidylglycerophosphate (dihexadecanoyl, n-C16:0) -> Phosphate + Phosphatidylglycerol (dihexadecanoyl, n-C16:0) in the cytosol. Phosphatidylglycerol phosphate phosphatase (n-C16:0) (EC 3.1.3.27), encoded by PP_0520.
- CDP-1,2-dihexadecanoylglycerol + L-Serine -> CMP C9H12N3O8P + H+ + Phosphatidylserine (dihexadecanoyl, n-C16:0) in the cytosol. Phosphatidylserine syntase (n-C16:0) (EC 2.7.8.8), encoded by PP_3664 or PP_4677.
- H+ + Phosphatidylserine (dihexadecanoyl, n-C16:0) -> CO2 + Phosphatidylethanolamine (dihexadecanoyl, n-C16:0) in the cytosol. Phosphatidylserine decarboxylase (n-C16:0) (EC 4.1.1.65), encoded by PP_4908.
- Glycerol 3-phosphate + Hexadecanoyl-phosphate (n-C16:1) -> 1-hexadec-9-enoyl-sn-glycerol 3-phosphate + H+ + Phosphate in the cytosol. Acyl-phosphate:glycerol-3-phosphate acyltransferase (C16:1), encoded by PP_0391.
- 1-hexadec-9-enoyl-sn-glycerol 3-phosphate + Cis-hexadec-9-enoyl-[acyl-carrier protein] (n-C16:1) -> Acyl carrier protein + 1,2-dihexadec-9-enoyl-sn-glycerol 3-phosphate in the cytosol. 1-hexadec-7-enoyl-sn-glycerol 3-phosphate O-acyltransferase (n-C16:1) (EC 2.3.1.51), encoded by PP_0058 or PP_1844.
- CTP C9H12N3O14P3 + H+ + 1,2-dihexadec-9-enoyl-sn-glycerol 3-phosphate -> CDP-1,2-dihexadec-9-enoylglycerol + Diphosphate in the cytosol. CDP-diacylglycerol synthetase (n-C16:1) (EC 2.7.7.41), encoded by PP_1596.
- CDP-1,2-dihexadec-9-enoylglycerol + Glycerol 3-phosphate -> CMP C9H12N3O8P + H+ + Phosphatidylglycerophosphate (dihexadec-9-enoyl, n-C16:1) in the cytosol. Phosphatidylglycerol synthase (n-C16:1) (EC 2.7.8.5), encoded by PP_4097.
- H2O + Phosphatidylglycerophosphate (dihexadec-9-enoyl, n-C16:1) -> Phosphate + Phosphatidylglycerol (dihexadec-9-enoyl, n-C16:1) in the cytosol. Phosphatidylglycerol phosphate phosphatase (n-C16:1) (EC 3.1.3.27), encoded by PP_0520.
- CDP-1,2-dihexadec-9-enoylglycerol + L-Serine -> CMP C9H12N3O8P + H+ + Phosphatidylserine (dihexadec-9-enoyl, n-C16:1) in the cytosol. Phosphatidylserine syntase (n-C16:1) (EC 2.7.8.8), encoded by PP_3664 or PP_4677.
- H+ + Phosphatidylserine (dihexadec-9-enoyl, n-C16:1) -> CO2 + Phosphatidylethanolamine (dihexadec-9enoyl, n-C16:1) in the cytosol. Phosphatidylserine decarboxylase (n-C16:1) (EC 4.1.1.65), encoded by PP_4908.
- Glycerol 3-phosphate + Octadecanoyl-phosphate (n-C18:0) -> 1-octadecanoyl-sn-glycerol 3-phosphate + H+ + Phosphate in the cytosol. Acyl-phosphate:glycerol-3-phosphate acyltransferase (C18:0), encoded by PP_0391.
- 1-octadecanoyl-sn-glycerol 3-phosphate + Octadecanoyl-ACP (n-C18:0ACP) -> Acyl carrier protein + 1,2-dioctadecanoyl-sn-glycerol 3-phosphate in the cytosol. 1-octadecanoyl-sn-glycerol 3-phosphate O-acyltransferase (n-C18:0) (EC 2.3.1.51), encoded by PP_0058 or PP_1844.
- CTP C9H12N3O14P3 + H+ + 1,2-dioctadecanoyl-sn-glycerol 3-phosphate -> CDP-1,2-dioctadecanoylglycerol + Diphosphate in the cytosol. CDP-diacylglycerol synthetase (n-C18:0) (EC 2.7.7.41), encoded by PP_1596.
- CDP-1,2-dioctadecanoylglycerol + Glycerol 3-phosphate -> CMP C9H12N3O8P + H+ + Phosphatidylglycerophosphate (dioctadecanoyl, n-C18:0) in the cytosol. Phosphatidylglycerol synthase (n-C18:0) (EC 2.7.8.5), encoded by PP_4097.
- H2O + Phosphatidylglycerophosphate (dioctadecanoyl, n-C18:0) -> Phosphate + Phosphatidylglycerol (dioctadecanoyl, n-C18:0) in the cytosol. Phosphatidylglycerol phosphate phosphatase (n-C18:0) (EC 3.1.3.27), encoded by PP_0520.
- CDP-1,2-dioctadecanoylglycerol + L-Serine -> CMP C9H12N3O8P + H+ + Phosphatidylserine (dioctadecanoyl, n-C18:0) in the cytosol. Phosphatidylserine syntase (n-C18:0) (EC 2.7.8.8), encoded by PP_3664 or PP_4677.
- H+ + Phosphatidylserine (dioctadecanoyl, n-C18:0) -> CO2 + Phosphatidylethanolamine (dioctadecanoyl, n-C18:0) in the cytosol. Phosphatidylserine decarboxylase (n-C18:0) (EC 4.1.1.65), encoded by PP_4908.
- Glycerol 3-phosphate + Octadecanoyl-phosphate (n-C18:1) -> 1-octadec-11-enoyl-sn-glycerol 3-phosphate + H+ + Phosphate in the cytosol. Acyl-phosphate:glycerol-3-phosphate acyltransferase (C18:1), encoded by PP_0391.
- 1-octadec-11-enoyl-sn-glycerol 3-phosphate + Cis-octadec-11-enoyl-[acyl-carrier protein] (n-C18:1) -> Acyl carrier protein + 1,2-dioctadec-11-enoyl-sn-glycerol 3-phosphate in the cytosol. 1-octadec-7-enoyl-sn-glycerol 3-phosphate O-acyltransferase (n-C18:1) (EC 2.3.1.51), encoded by PP_0058 or PP_1844.
- CTP C9H12N3O14P3 + H+ + 1,2-dioctadec-11-enoyl-sn-glycerol 3-phosphate -> CDP-1,2-dioctadec-11-enoylglycerol + Diphosphate in the cytosol. CDP-diacylglycerol synthetase (n-C18:1) (EC 2.7.7.41), encoded by PP_1596.
- CDP-1,2-dioctadec-11-enoylglycerol + Glycerol 3-phosphate -> CMP C9H12N3O8P + H+ + Phosphatidylglycerophosphate (dioctadec-11-enoyl, n-C18:1) in the cytosol. Phosphatidylglycerol synthase (n-C18:1) (EC 2.7.8.5), encoded by PP_4097.
- H2O + Phosphatidylglycerophosphate (dioctadec-11-enoyl, n-C18:1) -> Phosphate + Phosphatidylglycerol (dioctadec-11-enoyl, n-C18:1) in the cytosol. Phosphatidylglycerol phosphate phosphatase (n-C18:1) (EC 3.1.3.27), encoded by PP_0520.
- CDP-1,2-dioctadec-11-enoylglycerol + L-Serine -> CMP C9H12N3O8P + H+ + Phosphatidylserine (dioctadec-11-enoyl, n-C18:1) in the cytosol. Phosphatidylserine syntase (n-C18:1) (EC 2.7.8.8), encoded by PP_3664 or PP_4677.
- H+ + Phosphatidylserine (dioctadec-11-enoyl, n-C18:1) -> CO2 + Phosphatidylethanolamine (dioctadec-11-enoyl, n-C18:1) in the cytosol. Phosphatidylserine decarboxylase (n-C18:1) (EC 4.1.1.65), encoded by PP_4908.
- Glycerol 3-phosphate + Myristoyl-ACP (n-C14:0ACP) -> 1-tetradecanoyl-sn-glycerol 3-phosphate + Acyl carrier protein in the cytosol. Glycerol-3-phosphate acyltransferase (C14:0) (EC 2.3.1.15), encoded by PP_1520.
- Glycerol 3-phosphate + Palmitoyl-ACP (n-C16:0ACP) -> 1-hexadecanoyl-sn-glycerol 3-phosphate + Acyl carrier protein in the cytosol. Glycerol-3-phosphate acyltransferase (C16:0) (EC 2.3.1.15), encoded by PP_1520.
- Glycerol 3-phosphate + Cis-hexadec-9-enoyl-[acyl-carrier protein] (n-C16:1) -> 1-hexadec-9-enoyl-sn-glycerol 3-phosphate + Acyl carrier protein in the cytosol. Glycerol-3-phosphate acyltransferase (C16:1) (EC 2.3.1.15), encoded by PP_1520.
- Glycerol 3-phosphate + Octadecanoyl-ACP (n-C18:0ACP) -> 1-octadecanoyl-sn-glycerol 3-phosphate + Acyl carrier protein in the cytosol. Glycerol-3-phosphate acyltransferase (C18:0) (EC 2.3.1.15), encoded by PP_1520.
- Glycerol 3-phosphate + Cis-octadec-11-enoyl-[acyl-carrier protein] (n-C18:1) -> 1-octadec-11-enoyl-sn-glycerol 3-phosphate + Acyl carrier protein in the cytosol. Glycerol-3-phosphate acyltransferase (C18:1) (EC 2.3.1.15), encoded by PP_1520.
- CDP-1,2-didodecanoylglycerol + Glycerol 3-phosphate -> CMP C9H12N3O8P + H+ + Phosphatidylglycerophosphate (didodecanoyl, n-C12:0) in the cytosol. Phosphatidylglycerol synthase (n-C12:0) (EC 2.7.8.5), encoded by PP_4097.
- CDP-1,2-ditetradec-7-enoylglycerol + Glycerol 3-phosphate -> CMP C9H12N3O8P + H+ + Phosphatidylglycerophosphate (ditetradec-7-enoyl, n-C14:1) in the cytosol. Phosphatidylglycerol synthase (n-C14:1), encoded by PP_4097.
- Glycerophosphoglycerol + H2O -> H+ + Glycerol 3-phosphate + Glycerol in the cytosol. Glycerophosphodiester phosphodiesterase (Glycerophosphoglycerol) (EC 3.1.4.46), encoded by PP_2152.
- 1-Acyl-sn-glycero-3-phosphoethanolamine (n-C16:0) + H2O -> Sn-Glycero-3-phosphoethanolamine + H+ + Hexadecanoate (n-C16:0) in the periplasm. Lysophospholipase L1 (2-acylglycerophosphoethanolamine, n-C16:0) (periplasm), encoded by PP_2318.
- 1-Acyl-sn-glycero-3-phosphoethanolamine (n-C16:1) + H2O -> Sn-Glycero-3-phosphoethanolamine + H+ + Hexadecenoate (n-C16:1) in the periplasm. Lysophospholipase L1 (2-acylglycerophosphoethanolamine, n-C16:1) (periplasm), encoded by PP_2318.
- 1-Acyl-sn-glycero-3-phosphoethanolamine (n-C18:0) + H2O -> Sn-Glycero-3-phosphoethanolamine + H+ + Octadecanoate (n-C18:0) in the periplasm. Lysophospholipase L1 (2-acylglycerophosphoethanolamine, n-C18:0) (periplasm), encoded by PP_2318.
- 1-Acyl-sn-glycero-3-phosphoethanolamine (n-C18:1) + H2O -> Sn-Glycero-3-phosphoethanolamine + H+ + Vaccenic acid in the periplasm. Lysophospholipase L1  2 acylglycerophosphoethanolamine  n C181   periplasm, encoded by PP_2318.
- 1-Acyl-sn-glycero-3-phosphoglycerol (n-C16:0) + H2O -> Glycerophosphoglycerol + H+ + Hexadecanoate (n-C16:0) in the periplasm. Lysophospholipase L1 (2-acylglycerophosphoglycerol, n-C16:0) (periplasm), encoded by PP_2318.
- 1-Acyl-sn-glycero-3-phosphoglycerol (n-C16:1) + H2O -> Glycerophosphoglycerol + H+ + Hexadecenoate (n-C16:1) in the periplasm. Lysophospholipase L1 (2-acylglycerophosphoglycerol, n-C16:1) (periplasm), encoded by PP_2318.
- 1-Acyl-sn-glycero-3-phosphoglycerol (n-C18:0) + H2O -> Glycerophosphoglycerol + H+ + Octadecanoate (n-C18:0) in the periplasm. Lysophospholipase L1 (2-acylglycerophosphoglycerol, n-C18:0) (periplasm), encoded by PP_2318.
- 1-Acyl-sn-glycero-3-phosphoglycerol (n-C18:1) + H2O -> Glycerophosphoglycerol + H+ + Vaccenic acid in the periplasm. Lysophospholipase L1  2 acylglycerophosphoglycerol  n C181   periplasm, encoded by PP_2318.
- CDP-1,2-didodecanoylglycerol + L-Serine -> CMP C9H12N3O8P + H+ + Phosphatidylserine (didodecanoyl, n-C12:0) in the cytosol. Phosphatidylserine syntase (n-C12:0) (EC 2.7.8.8), encoded by PP_3664 or PP_4677.
- H+ + Phosphatidylserine (didodecanoyl, n-C12:0) -> CO2 + Phosphatidylethanolamine (didodecanoyl, n-C12:0) in the cytosol. Phosphatidylserine decarboxylase (n-C12:0) (EC 4.1.1.65), encoded by PP_4908.
- CDP-1,2-ditetradec-7-enoylglycerol + L-Serine -> CMP C9H12N3O8P + H+ + Phosphatidylserine (ditetradec-7-enoyl, n-C14:1) in the cytosol. Phosphatidylserine syntase (n-C14:1), encoded by PP_3664 or PP_4677.
- H+ + Phosphatidylserine (ditetradec-7-enoyl, n-C14:1) -> CO2 + Phosphatidylethanolamine (ditetradec-7-enoyl, n-C14:1) in the cytosol. Phosphatidylserine decarboxylase (n-C14:1), encoded by PP_4908.
- H2O + Choline phosphate C5H13NO4P -> Choline C5H14NO + Phosphate in the cytosol. Choline phosphate phosphatase (EC 3.1.3.75), encoded by PP_5130.
- H2O + Ethanolamine phosphate C2H7NO4P -> Ethanolamine + Phosphate in the cytosol. Ethanolamine phosphate phosphatase (EC 3.1.3.75), encoded by PP_5130.
- 2 Phosphatidylglycerol (ditetradecanoyl, n-C14:0) <-> Cardiolipin (tetratetradecanoyl, n-C14:0) + Glycerol in the periplasm. Cardiolipin synthase (periplasmic, n-C14:0), encoded by PP_3264 or PP_5364.
- 2 Phosphatidylglycerol (dihexadecanoyl, n-C16:0) <-> Cardiolipin (tetrahexadecanoyl, n-C16:0) + Glycerol in the periplasm. Cardiolipin synthase (periplasmic, n-C16:0), encoded by PP_3264 or PP_5364.
- 2 Phosphatidylglycerol (dihexadec-9-enoyl, n-C16:1) <-> Cardiolipin (tetrahexadec-9-enoyl, n-C16:1) + Glycerol in the periplasm. Cardiolipin synthase (periplasmic, n-C16:1), encoded by PP_3264 or PP_5364.
- 2 Phosphatidylglycerol (dioctadecanoyl, n-C18:0) <-> Cardiolipin (tetraoctadecanoyl, n-C18:0) + Glycerol in the periplasm. Cardiolipin synthase (periplasmic, n-C18:0), encoded by PP_3264 or PP_5364.
- 2 Phosphatidylglycerol (dioctadec-11-enoyl, n-C18:1) <-> Cardiolipin (tetraoctadec-11-enoyl, n-C18:1) + Glycerol in the periplasm. Cardiolipin synthase (periplasmic, n-C18:1), encoded by PP_3264 or PP_5364.
- 1,2-Diacyl-sn-glycerol (didodecanoyl, n-C12:0) + ATP C10H12N5O13P3 -> ADP C10H12N5O10P2 + H+ + 1,2-didodecanoyl-sn-glycerol 3-phosphate in the cytosol. Diacylglycerol kinase (n-C12:0), encoded by PP_1636 or PP_2973.
- 1,2-Diacyl-sn-glycerol (ditetradecanoyl, n-C14:0) + ATP C10H12N5O13P3 -> ADP C10H12N5O10P2 + H+ + 1,2-ditetradecanoyl-sn-glycerol 3-phosphate in the cytosol. Diacylglycerol kinase (n-C14:0), encoded by PP_1636 or PP_2973.
- 1,2-Diacyl-sn-glycerol (ditetradec-7-enoyl, n-C14:1) + ATP C10H12N5O13P3 -> ADP C10H12N5O10P2 + H+ + 1,2-ditetradec-7-enoyl-sn-glycerol 3-phosphate in the cytosol. Diacylglycerol kinase (n-C14:1), encoded by PP_1636 or PP_2973.
- 1,2-Diacyl-sn-glycerol (dihexadecanoyl, n-C16:0) + ATP C10H12N5O13P3 -> ADP C10H12N5O10P2 + H+ + 1,2-dihexadecanoyl-sn-glycerol 3-phosphate in the cytosol. Diacylglycerol kinase (n-C16:0) (EC 2.7.1.107), encoded by PP_1636 or PP_2125 or PP_2973.
- 1,2-Diacyl-sn-glycerol (dihexadec-9-enoyl, n-C16:1) + ATP C10H12N5O13P3 -> ADP C10H12N5O10P2 + H+ + 1,2-dihexadec-9-enoyl-sn-glycerol 3-phosphate in the cytosol. Diacylglycerol kinase (n-C16:1), encoded by PP_1636 or PP_2973.
- 1,2-Diacyl-sn-glycerol (dioctadecanoyl, n-C18:0) + ATP C10H12N5O13P3 -> ADP C10H12N5O10P2 + H+ + 1,2-dioctadecanoyl-sn-glycerol 3-phosphate in the cytosol. Diacylglycerol kinase (n-C18:0), encoded by PP_1636 or PP_2973.
- 1,2-Diacyl-sn-glycerol (dioctadec-11-enoyl, n-C18:1) + ATP C10H12N5O13P3 -> ADP C10H12N5O10P2 + H+ + 1,2-dioctadec-11-enoyl-sn-glycerol 3-phosphate in the cytosol. Diacylglycerol kinase (n-C18:1), encoded by PP_1636 or PP_2973.

Genes: PP_1700, PP_0391, PP_2734, PP_5365, PP_1520, PP_2152, PP_2318, PP_0520, PP_4097, PP_4908, PP_3664, PP_4677, PP_5130, PP_0058, PP_1844, PP_3264, PP_5364, PP_1636, PP_2973, PP_2125, PP_1596

Subsystem: Glycerophospholipid metabolism